Cardiolipin Biosynthesis CL(a-13:0/14:0/15:0/18:0) (SMP0675031)

Organism: Rattus norvegicus
Category: Metabolite Pathway / Metabolic
Propagated by homology from SMP0230540

Summary:
Cardiolipin (CL) is an important component of the inner mitochondrial membrane where it constitutes about 20% of the total lipid composition. It is essential for the optimal function of numerous enzymes that are involved in mitochondrial energy metabolism (Wikipedia). Cardiolipin biosynthesis occurs mainly in the mitochondria, but there also exists an alternative synthesis route for CDP-diacylglycerol that takes place in the endoplasmic reticulum. This second route may supplement this pathway. All membrane-localized enzymes are coloured dark green in the image. First, dihydroxyacetone phosphate (or glycerone phosphate) from glycolysis is used by the cytosolic enzyme glycerol-3-phosphate dehydrogenase [NAD(+)] to synthesize sn-glycerol 3-phosphate. Second, the mitochondrial outer membrane enzyme glycerol-3-phosphate acyltransferase esterifies an acyl-group to the sn-1 position of sn-glycerol 3-phosphate to form 1-acyl-sn-glycerol 3-phosphate (lysophosphatidic acid or LPA). Third, the enzyme 1-acyl-sn-glycerol-3-phosphate acyltransferase converts LPA into phosphatidic acid (PA or 1,2-diacyl-sn-glycerol 3-phosphate) by esterifying an acyl-group to the sn-2 position of the glycerol backbone. PA is then transferred to the inner mitochondrial membrane to continue cardiolipin synthesis. Fourth, magnesium-dependent phosphatidate cytidylyltransferase catalyzes the conversion of PA into CDP-diacylglycerol. Fifth, CDP-diacylglycerol--glycerol-3-phosphate 3-phosphatidyltransferase synthesizes phosphatidylglycerophosphate (PGP). Sixth, phosphatidylglycerophosphatase and protein-tyrosine phosphatase dephosphorylates PGP to form phosphatidylglycerol (PG). Last, cardiolipin synthase catalyzes the synthesis of cardiolipin by transferring a phosphatidyl group from a second CDP-diacylglycerol to PG. It requires a divalent metal cation cofactor.

References:
PMID 15057822, PMID 22673903, PMID 15489334, PMID 15632090